A KEGG organism pathway
Organism: Bifidobacterium longum subsp. longum F8 (Prokaryotes > Bacteria > Actinomycetota > Bifidobacterium)
Genes are placed on KEGG's reference pathway by orthology. The organism may not use every step.

Genes:
* BIL_17330: single-strand binding protein [K03111]
* BIL_19520: DNA replication and repair protein RecF [K03629]
* BIL_00560: DNA replication and repair protein RecO [K03584]
* BIL_18040: DNA replication and repair protein RecR [K06187]
* BIL_07820: RecA protein [K03553]
* BIL_12140: DNA polymerase I [K02335; EC 2.7.7.7]
* BIL_09460: Holliday junction DNA helicase subunit RuvA [K03550]
* BIL_09470: Holliday junction DNA helicase subunit RuvB [K03551; EC 5.6.2.4]
* BIL_06320: Predicted transcriptional regulator containing an HTH domain and an uncharacterized domain shared with the mammalian protein Schlafen [K03655; EC 5.6.2.4]
* BIL_11180: Predicted transcriptional regulator containing an HTH domain and an uncharacterized domain shared with the mammalian protein Schlafen [K03655; EC 5.6.2.4]
* BIL_15970: RecG-like helicase [K03655; EC 5.6.2.4]
* BIL_19220: Predicted transcriptional regulator containing an HTH domain and an uncharacterized domain shared with the mammalian protein Schlafen [K03655; EC 5.6.2.4]
* BIL_00140: DNA polymerase III, alpha subunit [K02337; EC 2.7.7.7]
* BIL_00270: DNA polymerase III, alpha subunit [K02337; EC 2.7.7.7]
* BIL_19530: DNA polymerase III, beta subunit [K02338; EC 2.7.7.7]
* BIL_18050: DNA polymerase III, subunits gamma and tau [K02343; EC 2.7.7.7]
* BIL_08270: DNA polymerase III, delta subunit [K02340; EC 2.7.7.7]
* BIL_17900: DNA polymerase III, delta prime subunit [K02341; EC 2.7.7.7]

The pathway described above: Homologous recombination - Bifidobacterium longum subsp. longum F8
KEGG pathway blg03440
Class: Genetic Information Processing > Replication and repair

Homologous recombination (HR) is essential for the accurate repair of DNA double-strand breaks (DSBs), potentially lethal lesions. HR takes place in the late S-G2 phase of the cell cycle and involves the generation of a single-stranded region of DNA, followed by strand invasion, formation of a Holliday junction, DNA synthesis using the intact strand as a template, branch migration and resolution. It is investigated that RecA/Rad51 family proteins play a central role. The breast cancer susceptibility protein Brca2 and the RecQ helicase BLM (Bloom syndrome mutated) are tumor suppressors that maintain genome integrity, at least in part, through HR.
